One subsystem of Model Exported from COBRA Toolbox (duartetorreserick/Genome-scale_metabolic_reconstruction), a genome-scale metabolic model of an organism or community that the file does not name: 7 reactions.
The model file names no subsystems; reactions are grouped by the subsystem or pathway that their identifiers have in BiGG, VMH, KEGG or MetaCyc, so a group may be only a fragment of its pathway.

1. CYP79D3
   NADPH + oxygen + L-isoleucine => H2O + NADP+ + N-hydroxy-L-isoleucine  (cytosol)

2. CYP79D3
   NADPH + oxygen + N-hydroxy-L-isoleucine => H2O + NADP+ + N,N-hydroxy-L-isoleucine  (cytosol)

3. L-isoleucine,NADPH:oxygen oxidoreductase (N-hydroxylating)
   H+ + N,N-hydroxy-L-isoleucine => H2O + CO2 + (1E,2S)-2-methylbutanal oxime  (cytosol)

4. 2-methylbutanal oxime cis-trans isomerase
   (1E,2S)-2-methylbutanal oxime => (1Z,2S)-2-methylbutanal oxime  (cytosol)

5. RXN-9641
   (1Z,2S)-2-methylbutanal oxime => H2O + (2S)-methylbutanenitrile  (cytosol)

6. RXN-9642
   NADPH + oxygen + (2S)-methylbutanenitrile => H2O + NADP+ + 2-hydroxy-2-methylbutanenitrile  (cytosol)

7. RXN-9643
   UDP-alpha-D-glucose + 2-hydroxy-2-methylbutanenitrile => H+ + UDP + lotaustralin  (cytosol)

Subsystem: lotaustralin biosynthesis